A KEGG organism pathway
Organism: Algoriphagus sanaruensis (Prokaryotes > Bacteria > Bacteroidota > Algoriphagus) (part 1 of 2)
Genes are placed on KEGG's reference pathway by orthology. The organism may not use every step.

Reaction sequence 1:
Step 1: beta-D-Glucose 6-phosphate <=> D-Glucono-1,5-lactone 6-phosphate. beta-D-Glucose 6-phosphate + NADP+ <=> D-Glucono-1,5-lactone 6-phosphate + NADPH + H+ (R02736, EC 1.1.1.363, 1.1.1.49). Catalysed by glucose-6-phosphate 1-dehydrogenase: AO498_11545. Alternatively: beta-D-Glucose 6-phosphate + NAD+ <=> D-Glucono-1,5-lactone 6-phosphate + NADH + H+ (R10907, EC 1.1.1.363). Catalysed by glucose-6-phosphate 1-dehydrogenase: AO498_11545.
Step 2: D-Glucono-1,5-lactone 6-phosphate <=> 6-Phospho-D-gluconate. D-Glucono-1,5-lactone 6-phosphate + H2O <=> 6-Phospho-D-gluconate (R02035, EC 3.1.1.31). Catalysed by 6-phosphogluconolactonase: AO498_11540; 6-phosphogluconolactonase: AO498_14320.
Step 3: 6-Phospho-D-gluconate <=> D-Ribulose 5-phosphate. 6-Phospho-D-gluconate + NADP+ <=> D-Ribulose 5-phosphate + CO2 + NADPH + H+ (R01528, EC 1.1.1.44). Catalysed by 6-phosphogluconate dehydrogenase: AO498_00100. Alternatively: 6-Phospho-D-gluconate + NAD+ <=> D-Ribulose 5-phosphate + CO2 + NADH + H+ (R10221, EC 1.1.1.343). Catalysed by 6-phosphogluconate dehydrogenase: AO498_00100.
Step 4: D-Ribulose 5-phosphate <=> D-Xylulose 5-phosphate (R01529, EC 5.1.3.1). Catalysed by ribulose-phosphate 3-epimerase: AO498_10480.
Step 5: From the product of step 3: D-Ribulose 5-phosphate <=> D-Ribose 5-phosphate. D-Ribose 5-phosphate <=> D-Ribulose 5-phosphate (R01056, EC 5.3.1.6). Catalysed by ribose 5-phosphate isomerase B: AO498_02175.
Step 6: D-Ribose 5-phosphate + D-Xylulose 5-phosphate <=> Sedoheptulose 7-phosphate + D-Glyceraldehyde 3-phosphate. Sedoheptulose 7-phosphate + D-Glyceraldehyde 3-phosphate <=> D-Ribose 5-phosphate + D-Xylulose 5-phosphate (R01641, EC 2.2.1.1). Catalysed by transketolase: AO498_09790, AO498_09795.
Step 7: Sedoheptulose 7-phosphate + D-Glyceraldehyde 3-phosphate <=> D-Erythrose 4-phosphate + D-Fructose 6-phosphate (R08575, EC 2.2.1.2). Catalysed by transaldolase: AO498_06705.
Step 8: D-Erythrose 4-phosphate + D-Xylulose 5-phosphate <=> D-Fructose 6-phosphate + D-Glyceraldehyde 3-phosphate. D-Fructose 6-phosphate + D-Glyceraldehyde 3-phosphate <=> D-Erythrose 4-phosphate + D-Xylulose 5-phosphate (R01067, EC 2.2.1.1). Catalysed by transketolase: AO498_09790, AO498_09795.
Step 9: D-Fructose 6-phosphate <=> alpha-D-Glucose 6-phosphate. alpha-D-Glucose 6-phosphate <=> D-Fructose 6-phosphate (R13199, EC 5.3.1.9). Catalysed by glucose-6-phosphate isomerase: pgi (AO498_14345).
Step 10: alpha-D-Glucose 6-phosphate <=> beta-D-Glucose 6-phosphate (R02739, EC 5.3.1.9). Catalysed by glucose-6-phosphate isomerase: pgi.

Reaction sequence 2:
Step 1: D-Galacturonate <=> D-Tagaturonate (R01983, EC 5.3.1.12). Catalysed by glucuronate isomerase: AO498_09985.
Step 2: D-Tagaturonate <=> D-Altronate. D-Altronate + NAD+ <=> D-Tagaturonate + NADH + H+ (R02555, EC 1.1.1.58). Catalysed by tagaturonate reductase: AO498_10315.
Step 3: D-Altronate <=> 2-Dehydro-3-deoxy-D-gluconate. D-Altronate <=> 2-Dehydro-3-deoxy-D-gluconate + H2O (R01540, EC 4.2.1.7). Catalysed by altronate hydrolase: AO498_10330.
Step 4: 2-Dehydro-3-deoxy-D-gluconate <=> 2-Dehydro-3-deoxy-6-phospho-D-gluconate. ATP + 2-Dehydro-3-deoxy-D-gluconate <=> ADP + 2-Dehydro-3-deoxy-6-phospho-D-gluconate (R01541, EC 2.7.1.45). Catalysed by 2-dehydro-3-deoxygluconokinase: AO498_10335.
Step 5: 2-Dehydro-3-deoxy-6-phospho-D-gluconate <=> Pyruvate + D-Glyceraldehyde 3-phosphate. 2-Dehydro-3-deoxy-6-phospho-D-gluconate <=> D-Glyceraldehyde 3-phosphate + Pyruvate (R05605, EC 4.1.2.14). Catalysed by 2-dehydro-3-deoxyphosphogluconate aldolase / (4S)-4-hydroxy-2-oxoglutarate aldolase: AO498_10340.

Reaction sequence 3:
Step 1: Sulfate <=> Adenylyl sulfate. ATP + Sulfate <=> Diphosphate + Adenylyl sulfate (R00529, EC 2.7.7.4). Catalysed by sulfate adenylyltransferase subunit 1: AO498_01255; sulfate adenylyltransferase subunit 2: AO498_01260.
Step 2: Adenylyl sulfate <=> 3'-Phosphoadenylyl sulfate. ATP + Adenylyl sulfate <=> ADP + 3'-Phosphoadenylyl sulfate (R00509, EC 2.7.1.25). Catalysed by adenylylsulfate kinase: AO498_13790.
Step 3: 3'-Phosphoadenylyl sulfate <=> Sulfite. Thioredoxin + 3'-Phosphoadenylyl sulfate <=> Thioredoxin disulfide + Sulfite + Adenosine 3',5'-bisphosphate (R02021, EC 1.8.4.8). Catalysed by phosphoadenosine phosphosulfate reductase: AO498_01265.
Step 4: Sulfite <=> Hydrogen sulfide. Hydrogen sulfide + 6 Oxidized ferredoxin + 3 H2O <=> Sulfite + 6 Reduced ferredoxin + 6 H+ (R00859, EC 1.8.7.1). Catalysed by sulfite reductase (ferredoxin): AO498_01250.

Reaction sequence 4:
Step 1: Acetyl-CoA <=> Acetyl phosphate. Acetyl-CoA + Orthophosphate <=> CoA + Acetyl phosphate (R00230, EC 2.3.1.8). Catalysed by phosphate acetyltransferase: AO498_07525.
Step 2: Acetyl phosphate <=> Acetate. ATP + Acetate <=> ADP + Acetyl phosphate (R00315, EC 2.7.2.1). Catalysed by acetate kinase: AO498_07530.

Reaction sequence 5:
Step 1: Phosphoenolpyruvate + CO2 <=> Oxaloacetate. Orthophosphate + Oxaloacetate <=> H2O + Phosphoenolpyruvate + CO2 (R00345, EC 4.1.1.31). Catalysed by phosphoenolpyruvate carboxylase: AO498_14315.
Step 2: Oxaloacetate <=> (S)-Malate. (S)-Malate + NAD+ <=> Oxaloacetate + NADH + H+ (R00342, EC 1.1.1.37). Catalysed by malate dehydrogenase: AO498_05730.

Reaction sequence 6 (genes listed for only part of it):
Step 1: CO2 + D-Ribulose 1,5-bisphosphate <=> 3-Phospho-D-glycerate. Reaction R00024. No gene is listed for this step.
Step 2: 3-Phospho-D-glycerate <=> 3-Phospho-D-glyceroyl phosphate. ATP + 3-Phospho-D-glycerate <=> ADP + 3-Phospho-D-glyceroyl phosphate (R01512, EC 2.7.2.3). Catalysed by phosphoglycerate kinase: pgk (AO498_16205).
Step 3: 3-Phospho-D-glyceroyl phosphate <=> D-Glyceraldehyde 3-phosphate. D-Glyceraldehyde 3-phosphate + Orthophosphate + NAD+ <=> 3-Phospho-D-glyceroyl phosphate + NADH + H+ (R01061, EC 1.2.1.12). Catalysed by glyceraldehyde 3-phosphate dehydrogenase (phosphorylating): AO498_00400, AO498_10390.
Step 4: D-Glyceraldehyde 3-phosphate <=> Glycerone phosphate (R01015, EC 5.3.1.1). Catalysed by triosephosphate isomerase (TIM): AO498_03340.
Step 5: D-Glyceraldehyde 3-phosphate + Glycerone phosphate <=> D-Fructose 1,6-bisphosphate. D-Fructose 1,6-bisphosphate <=> Glycerone phosphate + D-Glyceraldehyde 3-phosphate (R01068, EC 4.1.2.13). Catalysed by fructose-bisphosphate aldolase, class II: AO498_12465.
Step 6: D-Fructose 1,6-bisphosphate <=> D-Fructose 6-phosphate. D-Fructose 1,6-bisphosphate + H2O <=> D-Fructose 6-phosphate + Orthophosphate (R00762, EC 3.1.3.11). Catalysed by fructose-1,6-bisphosphatase I: AO498_00915.
Step 7: D-Fructose 6-phosphate + D-Glyceraldehyde 3-phosphate <=> D-Erythrose 4-phosphate + D-Xylulose 5-phosphate. Reaction R01067 (AO498_09790, AO498_09795), as in step 8 of reaction sequence 1.
Step 8: D-Erythrose 4-phosphate + Glycerone phosphate <=> Sedoheptulose 1,7-bisphosphate. Sedoheptulose 1,7-bisphosphate <=> Glycerone phosphate + D-Erythrose 4-phosphate (R01829, EC 4.1.2.13). Catalysed by fructose-bisphosphate aldolase, class II: AO498_12465.
Step 9: From the product of step 7: D-Erythrose 4-phosphate + D-Fructose 6-phosphate <=> Sedoheptulose 7-phosphate + D-Glyceraldehyde 3-phosphate. Reaction R08575 (AO498_06705), as in step 7 of reaction sequence 1.
Step 10: From the product of step 8: Sedoheptulose 1,7-bisphosphate <=> Sedoheptulose 7-phosphate. Reaction R01845. No gene is listed for this step.
Step 11: Sedoheptulose 7-phosphate + D-Glyceraldehyde 3-phosphate <=> D-Ribose 5-phosphate + D-Xylulose 5-phosphate. Reaction R01641 (AO498_09790, AO498_09795), as in step 6 of reaction sequence 1.
Step 12: D-Ribose 5-phosphate <=> D-Ribulose 5-phosphate. Reaction R01056 (AO498_02175), as in step 5 of reaction sequence 1.
Step 13: From the product of step 11: D-Xylulose 5-phosphate <=> D-Ribulose 5-phosphate. Reaction R01529 (AO498_10480), as in step 4 of reaction sequence 1.
Step 14: D-Ribulose 5-phosphate <=> D-Ribulose 1,5-bisphosphate. Reaction R01523. No gene is listed for this step.

Reaction sequence 7 (genes listed for only part of it):
Step 1: Acetyl-CoA <=> Pyruvate. Reaction R01196 or R10866. No gene is listed for this step.
Step 2: Pyruvate <=> Phosphoenolpyruvate. ATP + Pyruvate + H2O <=> AMP + Phosphoenolpyruvate + Orthophosphate (R00199, EC 2.7.9.2). Catalysed by pyruvate, water dikinase: AO498_15725.
Step 3: Phosphoenolpyruvate <=> Oxaloacetate. Reaction R00345 (AO498_14315), as in step 1 of reaction sequence 5.
Step 4: Oxaloacetate <=> (S)-Malate. Reaction R00342 (AO498_05730), as in step 2 of reaction sequence 5.
Step 5: (S)-Malate <=> Fumarate. (S)-Malate <=> Fumarate + H2O (R01082, EC 4.2.1.2). Catalysed by fumarate hydratase, class II: fumC (AO498_04125).
Step 6: Fumarate <=> Succinate. Quinone + Succinate <=> Hydroquinone + Fumarate (R02164, EC 1.3.5.1). Catalysed by succinate dehydrogenase flavoprotein subunit: sdhA (AO498_16125); succinate dehydrogenase iron-sulfur subunit: AO498_16120; succinate dehydrogenase cytochrome b subunit: AO498_16130.
Step 7: Succinate <=> Succinyl-CoA. ATP + Succinate + CoA <=> ADP + Orthophosphate + Succinyl-CoA (R00405, EC 6.2.1.5). Catalysed by succinyl-CoA synthetase alpha subunit: AO498_06085; succinyl-CoA synthetase beta subunit: sucC (AO498_12700).
Step 8: Succinyl-CoA <=> 2-Oxoglutarate. Reaction R01197. No gene is listed for this step.
Step 9: 2-Oxoglutarate <=> Isocitrate. Isocitrate + NADP+ <=> 2-Oxoglutarate + CO2 + NADPH + H+ (R00267, EC 1.1.1.42). Catalysed by isocitrate dehydrogenase: AO498_00390, AO498_14615.
Step 10: Isocitrate <=> cis-Aconitate. Isocitrate <=> cis-Aconitate + H2O (R01900, EC 4.2.1.3). Catalysed by aconitate hydratase: AO498_13280.
Step 11: cis-Aconitate <=> Citrate. Citrate <=> cis-Aconitate + H2O (R01325, EC 4.2.1.3). Catalysed by aconitate hydratase: AO498_13280.
Step 12: Citrate <=> (3S)-Citryl-CoA. Reaction R01322. No gene is listed for this step.
Step 13: (3S)-Citryl-CoA <=> Oxaloacetate + Acetyl-CoA. Reaction R00354. No gene is listed for this step.

Reaction sequence 8 (genes listed for only part of it):
Step 1: Phosphoenolpyruvate <=> (2R)-O-Phospho-3-sulfolactate. (2R)-O-Phospho-3-sulfolactate <=> Sulfite + Phosphoenolpyruvate (R07476, EC 4.4.1.19). Catalysed by phosphosulfolactate synthase: AO498_02300.
Step 2: (2R)-O-Phospho-3-sulfolactate <=> (2R)-3-Sulfolactate. (2R)-O-Phospho-3-sulfolactate + H2O <=> (2R)-3-Sulfolactate + Orthophosphate (R05789, EC 3.1.3.71). Catalysed by 2-phosphosulfolactate phosphatase: AO498_07770.
Step 3: (2R)-3-Sulfolactate <=> 3-Sulfopyruvate. (2R)-3-Sulfolactate + NAD+ <=> 3-Sulfopyruvate + NADH + H+ (R07136, EC 1.1.1.37). Catalysed by malate dehydrogenase: AO498_05730.
Step 4: 3-Sulfopyruvate <=> Sulfoacetaldehyde. Reaction R05774. No gene is listed for this step.
Step 5: Sulfoacetaldehyde <=> Coenzyme M. Reaction R09153. No gene is listed for this step.

Reaction sequence 9 (genes listed for only part of it):
Step 1: D-Ribulose 5-phosphate + Formaldehyde <=> D-arabino-Hex-3-ulose 6-phosphate (R05338, EC 4.1.2.43). Catalysed by 3-hexulose-6-phosphate synthase: AO498_04580.
Step 2: D-arabino-Hex-3-ulose 6-phosphate <=> D-Fructose 6-phosphate. Reaction R05339. No gene is listed for this step.
Step 3: D-Fructose 6-phosphate <=> D-Fructose 1,6-bisphosphate. ATP + D-Fructose 6-phosphate <=> ADP + D-Fructose 1,6-bisphosphate (R00756, EC 2.7.1.11). Catalysed by 6-phosphofructokinase 1: AO498_12455, AO498_13130; ATP-dependent phosphofructokinase / diphosphate-dependent phosphofructokinase: AO498_00560.
Step 4: D-Fructose 1,6-bisphosphate <=> D-Glyceraldehyde 3-phosphate. Reaction R01068 (AO498_12465), as in step 5 of reaction sequence 6.

Further reactions:
  Acetyl-CoA <=> Malonyl-CoA. ATP + Acetyl-CoA + HCO3- <=> ADP + Orthophosphate + Malonyl-CoA (R00742, EC 6.4.1.2). Catalysed by acetyl-CoA carboxylase, biotin carboxylase subunit: AO498_09425; acetyl-CoA carboxylase carboxyl transferase subunit alpha: AO498_12120; acetyl-CoA carboxylase carboxyl transferase subunit beta: AO498_01620; acetyl-CoA carboxylase biotin carboxyl carrier protein: AO498_09430.
  Propanoyl-CoA <=> (S)-Methylmalonyl-CoA. ATP + Propanoyl-CoA + HCO3- <=> ADP + Orthophosphate + (S)-Methylmalonyl-CoA (R01859, EC 6.4.1.3). Catalysed by propionyl-CoA carboxylase beta subunit: AO498_00035.
  (S)-Methylmalonyl-CoA <=> (R)-Methylmalonyl-CoA. (R)-Methylmalonyl-CoA <=> (S)-Methylmalonyl-CoA (R02765, EC 5.1.99.1). Catalysed by methylmalonyl-CoA/ethylmalonyl-CoA epimerase: AO498_07755.
  (R)-Methylmalonyl-CoA <=> Succinyl-CoA (R00833, EC 5.4.99.2). Catalysed by methylmalonyl-CoA mutase: AO498_06155, AO498_06160.
  (S)-3-Hydroxybutanoyl-CoA <=> Acetoacetyl-CoA. (S)-3-Hydroxybutanoyl-CoA + NAD+ <=> Acetoacetyl-CoA + NADH + H+ (R01975, EC 1.1.1.35). Catalysed by 3-hydroxyacyl-CoA dehydrogenase: AO498_02770.
  Acetoacetyl-CoA <=> Acetyl-CoA. 2 Acetyl-CoA <=> CoA + Acetoacetyl-CoA (R00238, EC 2.3.1.16, 2.3.1.9). Catalysed by acetyl-CoA C-acetyltransferase: AO498_10185; acetyl-CoA acyltransferase: AO498_02775.
  (2S)-Ethylmalonyl-CoA <=> (2R)-Ethylmalonyl-CoA (R09979, EC 5.1.99.1). Catalysed by methylmalonyl-CoA/ethylmalonyl-CoA epimerase: AO498_07755.
  Oxaloacetate + Acetyl-CoA <=> Citrate. Citrate + CoA <=> Acetyl-CoA + H2O + Oxaloacetate (R00351, EC 2.3.3.1). Catalysed by citrate synthase: gltA (AO498_14260).
  Isocitrate <=> Oxalosuccinate. Isocitrate + NADP+ <=> Oxalosuccinate + NADPH + H+ (R01899, EC 1.1.1.42). Catalysed by isocitrate dehydrogenase: AO498_00390, AO498_14615.
  Oxalosuccinate <=> 2-Oxoglutarate. Oxalosuccinate <=> 2-Oxoglutarate + CO2 (R00268, EC 1.1.1.42). Catalysed by isocitrate dehydrogenase: AO498_00390, AO498_14615.
  2-Oxoglutarate <=> L-Glutamate. L-Glutamate + NADP+ + H2O <=> 2-Oxoglutarate + Ammonia + NADPH + H+ (R00248, EC 1.4.1.13, 1.4.1.3). Catalysed by glutamate dehydrogenase (NAD(P)+): AO498_05280; glutamate synthase (NADPH) large chain: AO498_01935; glutamate synthase (NADPH) small chain: gltD (AO498_01940).
  5-Oxopentanoate <=> Glutarate. 5-Oxopentanoate + NAD+ + H2O <=> Glutarate + NADH + H+ (R02401, EC 1.2.1.20). Catalysed by succinate-semialdehyde dehydrogenase / glutarate-semialdehyde dehydrogenase: AO498_06450.
  (S)-2-Hydroxyglutarate <=> 2-Oxoglutarate. (S)-2-Hydroxyglutarate + Quinone <=> 2-Oxoglutarate + Hydroquinone (R12217, EC 1.1.5.13). Catalysed by (S)-2-hydroxyglutarate dehydrogenase: AO498_11965.
  Glutaryl-CoA <=> Crotonoyl-CoA. Glutaryl-CoA + Electron-transferring flavoprotein <=> Crotonoyl-CoA + Reduced electron-transferring flavoprotein + CO2 (R02488, EC 1.3.8.6). Catalysed by glutaryl-CoA dehydrogenase: AO498_11100.
  L-2-Aminoadipate 6-semialdehyde <=> L-2-Aminoadipate (R13037). Catalysed by L-aminoadipate-semialdehyde dehydrogenase: AO498_00570.
  Glycine <=> L-Serine. 5,10-Methylenetetrahydrofolate + Glycine + H2O <=> Tetrahydrofolate + L-Serine (R00945, EC 2.1.2.1). Catalysed by glycine hydroxymethyltransferase: glyA (AO498_02185).
  Hydroxypyruvate <=> D-Glycerate. D-Glycerate + NAD+ <=> Hydroxypyruvate + NADH + H+ (R01388, EC 1.1.1.81). Catalysed by glyoxylate/hydroxypyruvate reductase: AO498_10525.
  D-Glycerate <=> 2-Phospho-D-glycerate. D-Glycerate + ATP <=> 2-Phospho-D-glycerate + ADP (R08572, EC 2.7.1.165). Catalysed by glycerate 2-kinase: AO498_10705.
  2-Phospho-D-glycerate <=> Phosphoenolpyruvate. 2-Phospho-D-glycerate <=> Phosphoenolpyruvate + H2O (R00658, EC 4.2.1.11). Catalysed by enolase 1/2/3: eno (AO498_05670).
  Phenylacetyl-CoA <=> 2-(1,2-Epoxy-1,2-dihydrophenyl)acetyl-CoA. Phenylacetyl-CoA + Oxygen + NADPH + H+ <=> 2-(1,2-Epoxy-1,2-dihydrophenyl)acetyl-CoA + H2O + NADP+ (R09838, EC 1.14.13.149). Catalysed by ring-1,2-phenylacetyl-CoA epoxidase subunit PaaE: AO498_15415.
  (3S)-3-Hydroxyadipyl-CoA <=> 3-Oxoadipyl-CoA. (3S)-3-Hydroxyadipyl-CoA + NAD+ <=> 3-Oxoadipyl-CoA + NADH + H+ (R06941, EC 1.1.1.157). Catalysed by 3-hydroxybutyryl-CoA dehydrogenase: AO498_10585, AO498_11280.
  3-Oxoadipyl-CoA <=> Succinyl-CoA. Succinyl-CoA + Acetyl-CoA <=> CoA + 3-Oxoadipyl-CoA (R00829, EC 2.3.1.16). Catalysed by acetyl-CoA acyltransferase: AO498_02775.
  Coenzyme M 7-mercaptoheptanoylthreonine-phosphate heterodisulfide <=> Coenzyme B + Coenzyme M. Coenzyme M 7-mercaptoheptanoylthreonine-phosphate heterodisulfide + Dihydromethanophenazine <=> Coenzyme B + Coenzyme M + Methanophenazine (R04540, EC 1.8.98.1). Catalysed by heterodisulfide reductase subunit D: AO498_01100.
  Acetate <=> Acetyl-CoA. ATP + Acetate + CoA <=> AMP + Diphosphate + Acetyl-CoA (R00235, EC 6.2.1.1). Catalysed by acetyl-CoA synthetase: AO498_04640.
  Formate + Tetrahydrofolate <=> 10-Formyltetrahydrofolate. Tetrahydrofolate + Formate + ATP <=> ADP + Orthophosphate + 10-Formyltetrahydrofolate (R00943, EC 6.3.4.3). Catalysed by formate--tetrahydrofolate ligase: AO498_05975.
  10-Formyltetrahydrofolate <=> 5,10-Methenyltetrahydrofolate. 5,10-Methenyltetrahydrofolate + H2O <=> 10-Formyltetrahydrofolate + H+ (R01655, EC 3.5.4.9). Catalysed by methylenetetrahydrofolate dehydrogenase (NADP+) / methenyltetrahydrofolate cyclohydrolase: AO498_08335.
  5,10-Methenyltetrahydrofolate <=> 5,10-Methylenetetrahydrofolate. 5,10-Methylenetetrahydrofolate + NADP+ <=> 5,10-Methenyltetrahydrofolate + NADPH (R01220, EC 1.5.1.5). Catalysed by methylenetetrahydrofolate dehydrogenase (NADP+) / methenyltetrahydrofolate cyclohydrolase: AO498_08335.
  5,10-Methylenetetrahydrofolate <=> 5-Methyltetrahydrofolate. 5-Methyltetrahydrofolate + NAD+ <=> 5,10-Methylenetetrahydrofolate + NADH + H+ (R07168, EC 1.5.1.54). Catalysed by methylenetetrahydrofolate reductase (NADH): AO498_12175.
  L-Aspartate <=> 4-Phospho-L-aspartate. ATP + L-Aspartate <=> ADP + 4-Phospho-L-aspartate (R00480, EC 2.7.2.4). Catalysed by aspartate kinase: AO498_00910, AO498_04165; bifunctional aspartokinase / homoserine dehydrogenase 1: AO498_00960.
  4-Phospho-L-aspartate <=> L-Aspartate 4-semialdehyde. L-Aspartate 4-semialdehyde + Orthophosphate + NADP+ <=> 4-Phospho-L-aspartate + NADPH + H+ (R02291, EC 1.2.1.11). Catalysed by aspartate-semialdehyde dehydrogenase: AO498_04430.
  Oxaloacetate <=> Phosphoenolpyruvate. ATP + Oxaloacetate <=> ADP + Phosphoenolpyruvate + CO2 (R00341, EC 4.1.1.49). Catalysed by phosphoenolpyruvate carboxykinase (ATP): AO498_11340.
  (S)-Malate <=> Pyruvate + CO2. (S)-Malate + NADP+ <=> Pyruvate + CO2 + NADPH + H+ (R00216, EC 1.1.1.40). Catalysed by malate dehydrogenase (oxaloacetate-decarboxylating)(NADP+): AO498_14665.
  2-Oxo-2,3-dihydrofuran-5-acetate <=> 3-Oxoadipate. 2-Oxo-2,3-dihydrofuran-5-acetate + H2O <=> 3-Oxoadipate (R02991, EC 3.1.1.24). Catalysed by 3-oxoadipate enol-lactonase: AO498_05790.
  Thiosulfate <=> Tetrathionate. 2 Thiosulfate + 2 Ferricytochrome c <=> Tetrathionate + 2 Ferrocytochrome c (R00029, EC 1.8.2.2). Catalysed by thiosulfate dehydrogenase: AO498_08630.
  Thiosulfate <=> Sulfate. Thiosulfate + 5 H2O + 8 Ferricytochrome c <=> 2 Sulfate + 8 Ferrocytochrome c + 10 H+ (R10151). Catalysed by S-sulfosulfanyl-L-cysteine sulfohydrolase: AO498_05880.
  Acetaldehyde <=> Acetate. Acetaldehyde + NAD+ + H2O <=> Acetate + NADH + H+ (R00710, EC 1.2.1.3). Catalysed by aldehyde dehydrogenase (NAD+): AO498_01875.
  Acetaldehyde <=> Acetate. Acetaldehyde + NADP+ + H2O <=> Acetate + NADPH + H+ (R00711, EC 1.2.1.-). Catalysed by aldehyde dehydrogenase: AO498_07845.
  Glycolate <=> Glyoxylate. Glycolate + NADP+ <=> Glyoxylate + NADPH + H+ (R00465, EC 1.1.1.79). Catalysed by glyoxylate/hydroxypyruvate reductase: AO498_10525.
  Fumarate + Acetoacetate <=> 4-Fumarylacetoacetate. Acetoacetate + Fumarate <=> 4-Fumarylacetoacetate + H2O (R01364, EC 3.7.1.2). Catalysed by fumarylacetoacetase: AO498_08390.
  Pyruvate <=> Phosphoenolpyruvate. ATP + Pyruvate <=> ADP + Phosphoenolpyruvate (R00200, EC 2.7.1.40). Catalysed by pyruvate kinase: AO498_08850, AO498_13190.
  Pyruvate <=> Acetyl-CoA. Pyruvate + CoA + NAD+ <=> Acetyl-CoA + CO2 + NADH + H+ (R00209, EC 1.2.1.104). Catalysed by pyruvate dehydrogenase E1 component subunit alpha: AO498_04180; pyruvate dehydrogenase E1 component subunit beta: AO498_06445; dihydrolipoyl dehydrogenase: AO498_05350, AO498_16420; pyruvate dehydrogenase E2 component (dihydrolipoyllysine-residue acetyltransferase): AO498_13355.
  Succinate semialdehyde <=> Succinate. Succinate semialdehyde + NAD+ + H2O <=> Succinate + NADH + H+ (R00713, EC 1.2.1.16). Catalysed by succinate-semialdehyde dehydrogenase / glutarate-semialdehyde dehydrogenase: AO498_06450.
  Succinate semialdehyde <=> Succinate. Succinate semialdehyde + NADP+ + H2O <=> Succinate + NADPH + H+ (R00714, EC 1.2.1.16, 1.2.1.79). Catalysed by succinate-semialdehyde dehydrogenase / glutarate-semialdehyde dehydrogenase: AO498_06450.

Name of this pathway: Microbial metabolism in diverse environments - Algoriphagus sanaruensis
KEGG pathway alm01120
Class: Pathway map
